One subsystem of 682147.3 (emmamglass/bacterialvaginosis_interactions), a genome-scale metabolic model of Gardnerella vaginalis AMD: 4 reactions and 11 genes.
The model file names no subsystems; reactions are grouped by the subsystem or pathway that their identifiers have in BiGG, VMH, KEGG or MetaCyc, so a group may be only a fragment of its pathway.
The model names genes by KEGG entries, such as abq:ABAZ39_06030. These are probably homologs, not this organism's own genes.

1. ATP:selenate adenylyltransferase, EC 2.7.7.4
   Selenate + ATP <=> PPi + Adenylylselenate  (cytosol)
   Genes: abq:ABAZ39_06030 or gak:X907_0578 or rpe:RPE_1761 or azt:TSH58p_03810 or pmob:HG718_01310

2. Hydrogen selenide:NADP+ oxidoreductase, EC 1.8.1.-, 1.8.1.9
   Selenite + 3 NADPH + 4 H+ <=> Selenide + 3 H2O + 3 NADP  (cytosol)
   Genes: mac:MA_1368 or ffa:FFWV33_10370 or tpr:Tpau_2496 or gva:HMPREF0424_0054

3. methaneselenol:NADP+ oxidoreductase, EC 1.8.1.9
   Methylselenic acid + 2 NADPH + 3 H+ <=> Methaneselenol + 2 H2O + 2 NADP  (cytosol)
   Genes: mac:MA_1368 or ffa:FFWV33_10370 or tpr:Tpau_2496 or gva:HMPREF0424_0054

4. 5-methyltetrahydropteroyltri-L-glutamate:L-selenohomocysteine Se-methyltransferase, EC 2.1.1.13, 2.1.1.14
   5-Methyltetrahydropteroyltri-L-glutamate + Selenohomocysteine <=> Tetrahydropteroyltri-L-glutamate + Selenomethionine  (cytosol)
   Genes: daa:AKL17_2636 or gva:HMPREF0424_0934

Subsystem: Selenocompound metabolism